# Biosynthesis of cofactors - Pseudogemmatithrix spongiicola
KEGG pathway pspc01240
Organism: Pseudogemmatithrix spongiicola (Prokaryotes > Bacteria > Gemmatimonadota > Pseudogemmatithrix)
Projected from a reference pathway through KEGG orthologs, so not all of it need apply to this organism.
Only part of this genome's gene assignments is listed here.
Class: Pathway map

## Heme biosynthesis, plants and bacteria, glutamate => heme (module M00121, complete in this genome)
1) L-Glutamate => L-Glutamyl-tRNA(Glu). tRNA(Glu) + L-Glutamate + ATP <=> L-Glutamyl-tRNA(Glu) + Diphosphate + AMP (R05578, EC 6.1.1.17). Catalysed by glutamyl-tRNA synthetase: gltX (Strain318_001058).
2) L-Glutamyl-tRNA(Glu) => (S)-4-Amino-5-oxopentanoate. Reaction R04109.
3) (S)-4-Amino-5-oxopentanoate => 5-Aminolevulinate. 5-Aminolevulinate <=> (S)-4-Amino-5-oxopentanoate (R02272, EC 5.4.3.8). Catalysed by glutamate-1-semialdehyde 2,1-aminomutase: hemL (Strain318_000107).
4) 5-Aminolevulinate => Porphobilinogen. 2 5-Aminolevulinate <=> Porphobilinogen + 2 H2O (R00036, EC 4.2.1.24). Catalysed by porphobilinogen synthase: hemB (Strain318_000108).
5) Porphobilinogen => Hydroxymethylbilane. 4 Porphobilinogen + H2O <=> Hydroxymethylbilane + 4 Ammonia (R00084, EC 2.5.1.61). Catalysed by hydroxymethylbilane synthase: hemC (Strain318_000110).
6) Hydroxymethylbilane => Uroporphyrinogen III. Reaction R03165.
7) Uroporphyrinogen III => Coproporphyrinogen III. Uroporphyrinogen III <=> Coproporphyrinogen III + 4 CO2 (R03197, EC 4.1.1.37). Catalysed by uroporphyrinogen decarboxylase: hemE (Strain318_000115).
8) Coproporphyrinogen III => Protoporphyrinogen IX. Coproporphyrinogen III + Oxygen <=> Protoporphyrinogen IX + 2 CO2 + 2 H2O (R03220, EC 1.3.3.3). Catalysed by coproporphyrinogen III oxidase: hemF (Strain318_000114). Alternatively: Coproporphyrinogen III + 2 S-Adenosyl-L-methionine <=> Protoporphyrinogen IX + 2 CO2 + 2 L-Methionine + 2 5'-Deoxyadenosine (R06895, EC 1.3.98.3). Catalysed by oxygen-independent coproporphyrinogen III oxidase: hemN (Strain318_000844).
9) Protoporphyrinogen IX => Protoporphyrin. Protoporphyrinogen IX + 3 Oxygen <=> Protoporphyrin + 3 Hydrogen peroxide (R03222, EC 1.3.3.4). Catalysed by protoporphyrinogen/coproporphyrinogen III oxidase: hemG (Strain318_000113).
10) Protoporphyrin => Heme. Protoporphyrin + Fe2+ <=> Heme + 2 H+ (R00310, EC 4.98.1.1). Catalysed by protoporphyrin/coproporphyrin ferrochelatase: hemH (Strain318_002322).

## Pyrimidine ribonucleotide biosynthesis, UMP => UDP/UTP,CDP/CTP (module M00052, complete in this genome)
1) UMP <=> UDP. ATP + UMP <=> ADP + UDP (R00158, EC 2.7.4.22). Catalysed by uridylate kinase: pyrH (Strain318_001655).
2) UDP <=> UTP. ATP + UDP <=> ADP + UTP (R00156, EC 2.7.4.6). Catalysed by nucleoside-diphosphate kinase: ndk (Strain318_001489).
3) UTP => CTP. ATP + UTP + Ammonia <=> ADP + Orthophosphate + CTP (R00571, EC 6.3.4.2). Catalysed by CTP synthase: Strain318_001469. Alternatively: ATP + UTP + L-Glutamine + H2O <=> ADP + Orthophosphate + CTP + L-Glutamate (R00573, EC 6.3.4.2). Catalysed by CTP synthase: Strain318_001469.
4) CTP <=> CDP. ATP + CDP <=> ADP + CTP (R00570, EC 2.7.4.6). Catalysed by nucleoside-diphosphate kinase: ndk.

## Lipoic acid biosynthesis, plants and bacteria, octanoyl-ACP => dihydrolipoyl-E2/H (module M00881, complete in this genome)
1) Octanoyl-[acp] => [Lipoyl-carrier protein E2]-N6-octanoyl-L-lysine. Octanoyl-[acp] + Lipoyl-carrier protein E2 <=> [Lipoyl-carrier protein E2]-N6-octanoyl-L-lysine + Acyl-carrier protein (R12427, EC 2.3.1.181). Catalysed by lipoyl(octanoyl) transferase: lipB (Strain318_000527).
2) [Lipoyl-carrier protein E2]-N6-octanoyl-L-lysine => Enzyme N6-(dihydrolipoyl)lysine. [Lipoyl-carrier protein E2]-N6-octanoyl-L-lysine + [Fe-S] cluster scaffold protein carrying a [4Fe-4S]2+ cluster + 2 S-Adenosyl-L-methionine + 2 Reduced [2Fe-2S] ferredoxin + 8 H+ <=> Enzyme N6-(dihydrolipoyl)lysine + [Fe-S] cluster scaffold protein + 2 Hydrogen sulfide + 4 Fe2+ + 2 L-Methionine + 2 5'-Deoxyadenosine + 2 Oxidized [2Fe-2S] ferredoxin (R12423, EC 2.8.1.8). Catalysed by lipoyl synthase: lipA (Strain318_000532).
3) From the substrate of step 1: Octanoyl-[acp] => [Glycine cleavage system H]-N6-octanoyl-L-lysine. Octanoyl-[acp] + Glycine cleavage system H <=> [Glycine cleavage system H]-N6-octanoyl-L-lysine + Acyl-carrier protein (R12428, EC 2.3.1.181). Catalysed by lipoyl(octanoyl) transferase: lipB.
4) [Glycine cleavage system H]-N6-octanoyl-L-lysine => Dihydrolipoylprotein. [Glycine cleavage system H]-N6-octanoyl-L-lysine + [Fe-S] cluster scaffold protein carrying a [4Fe-4S]2+ cluster + 2 S-Adenosyl-L-methionine + 2 Reduced [2Fe-2S] ferredoxin + 8 H+ <=> Dihydrolipoylprotein + [Fe-S] cluster scaffold protein + 2 Hydrogen sulfide + 4 Fe2+ + 2 L-Methionine + 2 5'-Deoxyadenosine + 2 Oxidized [2Fe-2S] ferredoxin (R12424, EC 2.8.1.8). Catalysed by lipoyl synthase: lipA.

## Adenine ribonucleotide biosynthesis, IMP => ADP,ATP (module M00049, complete in this genome)
1) IMP => N6-(1,2-Dicarboxyethyl)-AMP. Reaction R01135.
2) N6-(1,2-Dicarboxyethyl)-AMP => AMP. N6-(1,2-Dicarboxyethyl)-AMP <=> Fumarate + AMP (R01083, EC 4.3.2.2). Catalysed by adenylosuccinate lyase: purB (Strain318_001607).
3) AMP => ADP. ATP + AMP <=> 2 ADP (R00127, EC 2.7.4.3). Catalysed by adenylate kinase: Strain318_000735.
4) ADP => ATP. ATP + NDP <=> ADP + Nucleoside triphosphate (R00331, EC 2.7.4.6). Catalysed by nucleoside-diphosphate kinase: ndk.

## Heme biosynthesis, bacteria, glutamyl-tRNA => coproporphyrin III => heme (module M00926, partly present)
1) L-Glutamyl-tRNA(Glu) => (S)-4-Amino-5-oxopentanoate. Reaction R04109.
2) (S)-4-Amino-5-oxopentanoate => 5-Aminolevulinate. Reaction R02272 (hemL), as in step 3 of module M00121.
3) 5-Aminolevulinate => Porphobilinogen. Reaction R00036 (hemB), as in step 4 of module M00121.
4) Porphobilinogen => Hydroxymethylbilane. Reaction R00084 (hemC), as in step 5 of module M00121.
5) Hydroxymethylbilane => Uroporphyrinogen III. Reaction R03165.
6) Uroporphyrinogen III => Coproporphyrinogen III. Reaction R03197 (hemE), as in step 7 of module M00121.
7) Coproporphyrinogen III => Coproporphyrin III. Coproporphyrinogen III + 3 Oxygen <=> Coproporphyrin III + 3 Hydrogen peroxide (R04178, EC 1.3.3.15). Catalysed by protoporphyrinogen/coproporphyrinogen III oxidase: hemG.
8) Coproporphyrin III => Fe-coproporphyrin III. Fe-coproporphyrin III + 2 H+ <=> Coproporphyrin III + Fe2+ (R11329, EC 4.99.1.9). Catalysed by protoporphyrin/coproporphyrin ferrochelatase: hemH.
9) Fe-coproporphyrin III => Heme. Reaction R11522.

## NAD biosynthesis, aspartate => quinolinate => NAD (module M00115, partly present)
1) L-Aspartate => Iminoaspartate. Reaction R00481 or R07410 or R07407.
2) Iminoaspartate => Quinolinate. Quinolinate + 2 H2O + Orthophosphate <=> Iminoaspartate + Glycerone phosphate (R04292, EC 2.5.1.72). Catalysed by quinolinate synthase: nadA (Strain318_000217).
3) Quinolinate => Nicotinate D-ribonucleotide. Nicotinate D-ribonucleotide + Diphosphate + CO2 <=> Quinolinate + 5-Phospho-alpha-D-ribose 1-diphosphate (R03348, EC 2.4.2.19). Catalysed by nicotinate-nucleotide pyrophosphorylase (carboxylating): nadC (Strain318_000218).
4) Nicotinate D-ribonucleotide => Deamino-NAD+. ATP + Nicotinate D-ribonucleotide <=> Diphosphate + Deamino-NAD+ (R03005, EC 2.7.7.18). Catalysed by nicotinate-nucleotide adenylyltransferase: nadD (Strain318_001827).
5) Deamino-NAD+ => NAD+. Reaction R00189 or R00257.

## Further reactions
(1R,6R)-6-Hydroxy-2-succinylcyclohexa-2,4-diene-1-carboxylate => 2-Succinylbenzoate. 2-Succinylbenzoate + H2O <=> (1R,6R)-6-Hydroxy-2-succinylcyclohexa-2,4-diene-1-carboxylate (R04031, EC 4.2.1.113). Catalysed by o-succinylbenzoate synthase: menC (Strain318_002906).
Malonyl-[acp] methyl ester => 3-Ketoglutaryl-[acp] methyl ester. Malonyl-[acp] methyl ester + Malonyl-[acyl-carrier protein] <=> 3-Ketoglutaryl-[acp] methyl ester + CO2 + Acyl-carrier protein (R10115, EC 2.3.1.179). Catalysed by 3-oxoacyl-[acyl-carrier-protein] synthase II: fabF (Strain318_001481).
Glutaryl-[acp] methyl ester => 3-Ketopimeloyl-[acp] methyl ester. Glutaryl-[acp] methyl ester + Malonyl-[acyl-carrier protein] <=> 3-Ketopimeloyl-[acp] methyl ester + CO2 + Acyl-carrier protein (R10119, EC 2.3.1.179). Catalysed by 3-oxoacyl-[acyl-carrier-protein] synthase II: fabF.
2,5-Diamino-6-(5-phospho-D-ribosylamino)pyrimidin-4(3H)-one => 5-Amino-6-(5'-phosphoribosylamino)uracil. 2,5-Diamino-6-(5-phospho-D-ribosylamino)pyrimidin-4(3H)-one + H2O <=> 5-Amino-6-(5'-phosphoribosylamino)uracil + Ammonia (R03459, EC 3.5.4.26). Catalysed by diaminohydroxyphosphoribosylaminopyrimidine deaminase / 5-amino-6-(5-phosphoribosylamino)uracil reductase: ribD (Strain318_001315).
5-Amino-6-(5'-phosphoribosylamino)uracil => 5-Amino-6-(5'-phospho-D-ribitylamino)uracil. 5-Amino-6-(5'-phospho-D-ribitylamino)uracil + NADP+ <=> 5-Amino-6-(5'-phosphoribosylamino)uracil + NADPH + H+ (R03458, EC 1.1.1.193). Catalysed by diaminohydroxyphosphoribosylaminopyrimidine deaminase / 5-amino-6-(5-phosphoribosylamino)uracil reductase: ribD.
5-Amino-6-(1-D-ribitylamino)uracil + L-3,4-Dihydroxybutan-2-one 4-phosphate => 6,7-Dimethyl-8-(D-ribityl)lumazine. 5-Amino-6-(1-D-ribitylamino)uracil + L-3,4-Dihydroxybutan-2-one 4-phosphate <=> 6,7-Dimethyl-8-(D-ribityl)lumazine + 2 H2O + Orthophosphate (R04457, EC 2.5.1.78). Catalysed by 6,7-dimethyl-8-ribityllumazine synthase: ribH (Strain318_001318).
Thiamin monophosphate => Thiamin diphosphate. ATP + Thiamin monophosphate <=> ADP + Thiamin diphosphate (R00617, EC 2.7.4.16). Catalysed by thiamine-monophosphate kinase: thiL (Strain318_001097).
Demethylmenaquinol => Menaquinol. Demethylmenaquinol + S-Adenosyl-L-methionine <=> Menaquinol + S-Adenosyl-L-homocysteine (R09736, EC 2.1.1.163). Catalysed by demethylmenaquinone methyltransferase / 2-methoxy-6-polyprenyl-1,4-benzoquinol methylase: ubiE (Strain318_002256).
4-Hydroxybenzoate + all-trans-Polyprenyl diphosphate => 4-Hydroxy-3-polyprenylbenzoate. all-trans-Polyprenyl diphosphate + 4-Hydroxybenzoate <=> 4-Hydroxy-3-polyprenylbenzoate + Diphosphate (R05000, EC 2.5.1.39). Catalysed by 4-hydroxybenzoate polyprenyltransferase: ubiA (Strain318_002254).
2-Methoxy-6-all-trans-polyprenyl-1,4-benzoquinol => 5-Methoxy-2-methyl-3-(all-trans-polyprenyl)benzene-1,4-diol. S-Adenosyl-L-methionine + 2-Methoxy-6-all-trans-polyprenyl-1,4-benzoquinol <=> S-Adenosyl-L-homocysteine + 5-Methoxy-2-methyl-3-(all-trans-polyprenyl)benzene-1,4-diol (R09737, EC 2.1.1.201). Catalysed by demethylmenaquinone methyltransferase / 2-methoxy-6-polyprenyl-1,4-benzoquinol methylase: ubiE.
Dihydropteroate => Dihydrofolate. ATP + Dihydropteroate + L-Glutamate <=> ADP + Orthophosphate + Dihydrofolate (R02237, EC 6.3.2.12, 6.3.2.17). Catalysed by dihydrofolate synthase / folylpolyglutamate synthase: Strain318_001634.
Pyridoxine phosphate => Pyridoxal phosphate. Pyridoxine phosphate + Oxygen <=> Hydrogen peroxide + Pyridoxal phosphate (R00278, EC 1.4.3.5). Catalysed by pyridoxamine 5'-phosphate oxidase: pdxH (Strain318_002671).
Pantetheine 4'-phosphate => Dephospho-CoA. ATP + Pantetheine 4'-phosphate <=> Diphosphate + Dephospho-CoA (R03035, EC 2.7.7.3). Catalysed by pantetheine-phosphate adenylyltransferase: coaD (Strain318_001711).
L-Glutamine => Carbamoyl phosphate. 2 ATP + L-Glutamine + HCO3- + H2O <=> 2 ADP + Orthophosphate + L-Glutamate + Carbamoyl phosphate (R00575, EC 6.3.5.5). Catalysed by carbamoyl-phosphate synthase large subunit: carB (Strain318_001835); carbamoyl-phosphate synthase small subunit: carA (Strain318_001526).
Orotate + 5-Phospho-alpha-D-ribose 1-diphosphate => Orotidine 5'-phosphate. Orotidine 5'-phosphate + Diphosphate <=> Orotate + 5-Phospho-alpha-D-ribose 1-diphosphate (R01870, EC 2.4.2.10). Catalysed by orotate phosphoribosyltransferase: pyrE (Strain318_000006).
Orotidine 5'-phosphate => UMP. Orotidine 5'-phosphate <=> UMP + CO2 (R00965, EC 4.1.1.23). Catalysed by orotidine-5'-phosphate decarboxylase: pyrF (Strain318_001845).
3-[(1-Carboxyvinyl)oxy]benzoate => 6-Amino-6-deoxyfutalosine. S-Adenosyl-L-methionine + 3-[(1-Carboxyvinyl)oxy]benzoate + H2O <=> 6-Amino-6-deoxyfutalosine + L-Methionine + HCO3- (R10667, EC 2.5.1.120). Catalysed by aminodeoxyfutalosine synthase: mqnE (Strain318_001480).
Dehypoxanthine futalosine => Cyclic dehypoxanthine futalosine. Dehypoxanthine futalosine + S-Adenosyl-L-methionine <=> Cyclic dehypoxanthine futalosine + 5'-Deoxyadenosine + L-Methionine (R08588, EC 1.21.98.1). Catalysed by cyclic dehypoxanthinyl futalosine synthase: mqnC (Strain318_001478).
L-Valine <=> 3-Methyl-2-oxobutanoic acid. L-Valine + 2-Oxoglutarate <=> 3-Methyl-2-oxobutanoic acid + L-Glutamate (R01214, EC 2.6.1.42). Catalysed by branched-chain amino acid aminotransferase: Strain318_002491.
Dephospho-CoA => CoA. ATP + Dephospho-CoA <=> ADP + CoA (R00130, EC 2.7.1.24). Catalysed by dephospho-CoA kinase: coaE (Strain318_000549).
GTP => (8S)-3',8-Cyclo-7,8-dihydroguanosine 5'-triphosphate. GTP + S-Adenosyl-L-methionine + Reduced acceptor <=> (8S)-3',8-Cyclo-7,8-dihydroguanosine 5'-triphosphate + 5'-Deoxyadenosine + L-Methionine + Acceptor (R09394, EC 4.1.99.22). Catalysed by GTP 3',8-cyclase: moaA (Strain318_001522).
(8S)-3',8-Cyclo-7,8-dihydroguanosine 5'-triphosphate => Precursor Z. (8S)-3',8-Cyclo-7,8-dihydroguanosine 5'-triphosphate + H2O <=> Precursor Z + Diphosphate (R11372, EC 4.6.1.17). Catalysed by cyclic pyranopterin monophosphate synthase: moaC (Strain318_002040).
3-Aminopropanal => beta-Alanine. 3-Aminopropanal + NAD+ + H2O <=> beta-Alanine + NADH + H+ (R00904, EC 1.2.1.3). Catalysed by aldehyde dehydrogenase (NAD+): Strain318_001290.
10-Formyltetrahydrofolate => Tetrahydrofolate. Tetrahydrofolate + Formate + ATP <=> ADP + Orthophosphate + 10-Formyltetrahydrofolate (R00943, EC 6.3.4.3). Catalysed by formate--tetrahydrofolate ligase: Strain318_001392.
Heme O => Heme A. Heme O + H2O + 2 Acceptor <=> Heme A + 2 Reduced acceptor (R07412, EC 1.17.99.9). Catalysed by heme a synthase: Strain318_002472.
GTP => 7,8-Dihydroneopterin 3'-triphosphate. GTP + H2O <=> 7,8-Dihydroneopterin 3'-triphosphate + Formate (R00424, EC 3.5.4.16). Catalysed by GTP cyclohydrolase IA: folE (Strain318_000572).
Tetrahydrofolate <=> THF-L-glutamate. ATP + Tetrahydrofolate + L-Glutamate <=> ADP + Orthophosphate + THF-L-glutamate (R00942, EC 6.3.2.17). Catalysed by dihydrofolate synthase / folylpolyglutamate synthase: Strain318_001634.
Enzyme N6-(dihydrolipoyl)lysine <=> Enzyme N6-(lipoyl)lysine. Enzyme N6-(dihydrolipoyl)lysine + NAD+ <=> Enzyme N6-(lipoyl)lysine + NADH + H+ (R07618, EC 1.8.1.4). Catalysed by dihydrolipoyl dehydrogenase: lpdA (Strain318_000252), lpdA (Strain318_000528).
L-Methionine => S-Adenosyl-L-methionine. Orthophosphate + Diphosphate + S-Adenosyl-L-methionine <=> ATP + L-Methionine + H2O (R00177, EC 2.5.1.6). Catalysed by S-adenosylmethionine synthetase: metK (Strain318_001329).
3-(4-Hydroxyphenyl)pyruvate => Homogentisate. 3-(4-Hydroxyphenyl)pyruvate + Oxygen <=> Homogentisate + CO2 (R02521, EC 1.13.11.27). Catalysed by 4-hydroxyphenylpyruvate dioxygenase: hppD (Strain318_001918).
THF-polyglutamate <=> THF-polyglutamate. ATP + THF-polyglutamate(n) + L-Glutamate <=> ADP + Orthophosphate + THF-polyglutamate(n+1) (R04241, EC 6.3.2.17). Catalysed by dihydrofolate synthase / folylpolyglutamate synthase: Strain318_001634.

## Modules complete in this genome
Adenine ribonucleotide biosynthesis, IMP => ADP,ATP (M00049)
Pyrimidine ribonucleotide biosynthesis, UMP => UDP/UTP,CDP/CTP (M00052)
Coenzyme A biosynthesis, pantothenate => CoA (M00120)
Heme biosynthesis, plants and bacteria, glutamate => heme (M00121)
Lipoic acid biosynthesis, plants and bacteria, octanoyl-ACP => dihydrolipoyl-E2/H (M00881)
